Metabolic pathways - Candidatus Profftia tarda (part 2 of 3)
KEGG pathway ptf01100
Organism: Candidatus Profftia tarda (Prokaryotes > Bacteria > Enterobacteria > Profftia)
Genes are placed on KEGG's reference pathway by orthology. The organism may not use every step.
Only part of this genome's gene assignments is listed here.

[Pentose phosphate pathway (Pentose phosphate cycle) (module M00004, partly present)]
(9) D-Fructose 6-phosphate <=> alpha-D-Glucose 6-phosphate. alpha-D-Glucose 6-phosphate <=> D-Fructose 6-phosphate (R13199, EC 5.3.1.9). Catalysed by glucose-6-phosphate isomerase: pgi (PROFFT_A_06850).
(10) alpha-D-Glucose 6-phosphate <=> beta-D-Glucose 6-phosphate (R02739, EC 5.3.1.9). Catalysed by glucose-6-phosphate isomerase: pgi.

[KDO2-lipid A biosynthesis, Raetz pathway, LpxL-LpxM type (module M00060, partly present)]
(1) UDP-N-acetyl-alpha-D-glucosamine <=> UDP-3-O-(3-hydroxytetradecanoyl)-N-acetylglucosamine. (3R)-3-Hydroxytetradecanoyl-[acyl-carrier protein] + UDP-N-acetyl-alpha-D-glucosamine <=> Acyl-carrier protein + UDP-3-O-(3-hydroxytetradecanoyl)-N-acetylglucosamine (R04567, EC 2.3.1.129). Catalysed by UDP-N-acetylglucosamine acyltransferase: lpxA (PROFFT_A_03650).
(2) UDP-3-O-(3-hydroxytetradecanoyl)-N-acetylglucosamine <=> UDP-3-O-(3-hydroxytetradecanoyl)-D-glucosamine. UDP-3-O-(3-hydroxytetradecanoyl)-N-acetylglucosamine + H2O <=> UDP-3-O-(3-hydroxytetradecanoyl)-D-glucosamine + Acetate (R04587, EC 3.5.1.108). Catalysed by UDP-3-O-[3-hydroxymyristoyl] N-acetylglucosamine deacetylase: lpxC (PROFFT_A_01810).
(3) UDP-3-O-(3-hydroxytetradecanoyl)-D-glucosamine <=> UDP-2,3-bis(3-hydroxytetradecanoyl)glucosamine. UDP-3-O-(3-hydroxytetradecanoyl)-D-glucosamine + (3R)-3-Hydroxytetradecanoyl-[acyl-carrier protein] <=> UDP-2,3-bis(3-hydroxytetradecanoyl)glucosamine + Acyl-carrier protein (R04550, EC 2.3.1.191). Catalysed by UDP-3-O-[3-hydroxymyristoyl] glucosamine N-acyltransferase: lpxD (PROFFT_A_03670).
(4) UDP-2,3-bis(3-hydroxytetradecanoyl)glucosamine <=> Lipid X. UDP-2,3-bis(3-hydroxytetradecanoyl)glucosamine + H2O <=> UMP + Lipid X (R04549, EC 3.6.1.54). Catalysed by UDP-2,3-diacylglucosamine hydrolase: lpxH (PROFFT_A_02460).
(5) UDP-2,3-bis(3-hydroxytetradecanoyl)glucosamine + Lipid X <=> Lipid A disaccharide. UDP-2,3-bis(3-hydroxytetradecanoyl)glucosamine + Lipid X <=> UDP + Lipid A disaccharide (R04606, EC 2.4.1.182). Catalysed by lipid-A-disaccharide synthase: lpxB (PROFFT_A_03640).
(6) Lipid A disaccharide <=> 2,3,2'3'-Tetrakis(3-hydroxytetradecanoyl)-D-glucosaminyl-1,6-beta-D-glucosamine 1,4'-bisphosphate. ATP + Lipid A disaccharide <=> ADP + 2,3,2'3'-Tetrakis(3-hydroxytetradecanoyl)-D-glucosaminyl-1,6-beta-D-glucosamine 1,4'-bisphosphate (R04657, EC 2.7.1.130). Catalysed by tetraacyldisaccharide 4'-kinase: lpxK (PROFFT_A_02610).
(7) 2,3,2'3'-Tetrakis(3-hydroxytetradecanoyl)-D-glucosaminyl-1,6-beta-D-glucosamine 1,4'-bisphosphate <=> 3-Deoxy-D-manno-octulosonyl-lipid IV(A). 2,3,2'3'-Tetrakis(3-hydroxytetradecanoyl)-D-glucosaminyl-1,6-beta-D-glucosamine 1,4'-bisphosphate + CMP-3-deoxy-D-manno-octulosonate <=> 3-Deoxy-D-manno-octulosonyl-lipid IV(A) + CMP (R04658, EC 2.4.99.12). Catalysed by 3-deoxy-D-manno-octulosonic-acid transferase: waaA (PROFFT_A_01200).
(8) 3-Deoxy-D-manno-octulosonyl-lipid IV(A) <=> KDO2-lipid IVA. 3-Deoxy-D-manno-octulosonyl-lipid IV(A) + CMP-3-deoxy-D-manno-octulosonate <=> KDO2-lipid IVA + CMP (R05074, EC 2.4.99.13). Catalysed by 3-deoxy-D-manno-octulosonic-acid transferase: waaA.
(9) KDO2-lipid IVA <=> Lauroyl-KDO2-lipid IV(A). Dodecanoyl-[acyl-carrier protein] + KDO2-lipid IVA <=> Lauroyl-KDO2-lipid IV(A) + Acyl-carrier protein (R05146, EC 2.3.1.241). Catalysed by Kdo2-lipid IVA lauroyltransferase/acyltransferase: htrB (PROFFT_A_01140).
(10) Lauroyl-KDO2-lipid IV(A) <=> KDO2-lipid A. Reaction R05075.

[Glycolysis (Embden-Meyerhof pathway), glucose => pyruvate (module M00001, partly present)]
(1) alpha-D-Glucose <=> alpha-D-Glucose 6-phosphate. Reaction R01786 or R02189 or R09085.
(2) alpha-D-Glucose 6-phosphate <=> D-Fructose 6-phosphate. Reaction R13199 (pgi), as in step 9 of module M00004.
(3) D-Fructose 6-phosphate <=> D-Fructose 1,6-bisphosphate. ATP + D-Fructose 6-phosphate <=> ADP + D-Fructose 1,6-bisphosphate (R00756, EC 2.7.1.11). Catalysed by 6-phosphofructokinase 1: pfkA (PROFFT_A_00970).
(4) D-Fructose 1,6-bisphosphate <=> Glycerone phosphate + D-Glyceraldehyde 3-phosphate (R01068, EC 4.1.2.13). Catalysed by fructose-bisphosphate aldolase, class II: fbaA (PROFFT_A_04030).
(5) Glycerone phosphate <=> D-Glyceraldehyde 3-phosphate. Reaction R01015 (tpiA), as in step 1 of module M00002.
(6) D-Glyceraldehyde 3-phosphate <=> 3-Phospho-D-glyceroyl phosphate. Reaction R01061 (gapA), as in step 2 of module M00002.
(7) 3-Phospho-D-glyceroyl phosphate <=> 3-Phospho-D-glycerate. Reaction R01512 (pgk), as in step 3 of module M00002.
(8) 3-Phospho-D-glycerate <=> 2-Phospho-D-glycerate. Reaction R01518 (gpmI), as in step 4 of module M00002.
(9) 2-Phospho-D-glycerate <=> Phosphoenolpyruvate. Reaction R00658 (eno), as in step 5 of module M00002.
(10) Phosphoenolpyruvate <=> Pyruvate. Reaction R00200 (pykF), as in step 6 of module M00002.

[Ubiquinone biosynthesis, prokaryotes, chorismate (+ polyprenyl-PP) => ubiquinol (module M00117, partly present)]
(1) Chorismate <=> 4-Hydroxybenzoate. Reaction R01302.
(2) 4-Hydroxybenzoate + all-trans-Polyprenyl diphosphate <=> 4-Hydroxy-3-polyprenylbenzoate. all-trans-Polyprenyl diphosphate + 4-Hydroxybenzoate <=> 4-Hydroxy-3-polyprenylbenzoate + Diphosphate (R05000, EC 2.5.1.39). Catalysed by 4-hydroxybenzoate polyprenyltransferase: ubiA (PROFFT_A_03920).
(3) 4-Hydroxy-3-polyprenylbenzoate <=> 2-Polyprenylphenol. 2-Polyprenylphenol + CO2 <=> 4-Hydroxy-3-polyprenylbenzoate (R04985, EC 4.1.1.98). Catalysed by 4-hydroxy-3-polyprenylbenzoate decarboxylase: ubiD (PROFFT_A_02570); flavin prenyltransferase: ubiX (PROFFT_A_06160).
(4) 2-Polyprenylphenol <=> 2-Polyprenyl-6-hydroxyphenol. 2-Polyprenylphenol + NADPH + H+ + Oxygen <=> 2-Polyprenyl-6-hydroxyphenol + NADP+ + H2O (R08768, EC 1.14.13.240). Catalysed by 2-polyprenylphenol 6-hydroxylase: visC (PROFFT_A_01940).
(5) 2-Polyprenyl-6-hydroxyphenol <=> 2-Polyprenyl-6-methoxyphenol. 2-Polyprenyl-6-hydroxyphenol + S-Adenosyl-L-methionine <=> 2-Polyprenyl-6-methoxyphenol + S-Adenosyl-L-homocysteine (R08769, EC 2.1.1.222). Catalysed by 2-polyprenyl-6-hydroxyphenyl methylase / 3-demethylubiquinone-9 3-methyltransferase: ubiG (PROFFT_A_00670).
(6) 2-Polyprenyl-6-methoxyphenol <=> 2-Methoxy-6-all-trans-polyprenyl-1,4-benzoquinol. 2-Polyprenyl-6-methoxyphenol + Oxygen <=> 2-Methoxy-6-all-trans-polyprenyl-1,4-benzoquinol + H2O (R12658, EC 1.14.13.-). Catalysed by 2-octaprenyl-6-methoxyphenol hydroxylase: ubiH (PROFFT_A_01950).
(7) 2-Methoxy-6-all-trans-polyprenyl-1,4-benzoquinol <=> 5-Methoxy-2-methyl-3-(all-trans-polyprenyl)benzene-1,4-diol. S-Adenosyl-L-methionine + 2-Methoxy-6-all-trans-polyprenyl-1,4-benzoquinol <=> S-Adenosyl-L-homocysteine + 5-Methoxy-2-methyl-3-(all-trans-polyprenyl)benzene-1,4-diol (R09737, EC 2.1.1.201). Catalysed by demethylmenaquinone methyltransferase / 2-methoxy-6-polyprenyl-1,4-benzoquinol methylase: ubiE (PROFFT_A_06830).
(8) 5-Methoxy-2-methyl-3-(all-trans-polyprenyl)benzene-1,4-diol <=> 3-Demethylubiquinol. 5-Methoxy-2-methyl-3-(all-trans-polyprenyl)benzene-1,4-diol + Reduced acceptor + Oxygen <=> 3-Demethylubiquinol + Acceptor + H2O (R12067, EC 1.14.99.60). Catalysed by 3-demethoxyubiquinol 3-hydroxylase: ubiF (PROFFT_A_02930).
(9) 3-Demethylubiquinol <=> Ubiquinol. S-Adenosyl-L-methionine + 3-Demethylubiquinol <=> S-Adenosyl-L-homocysteine + Ubiquinol (R12657, EC 2.1.1.64). Catalysed by 2-polyprenyl-6-hydroxyphenyl methylase / 3-demethylubiquinone-9 3-methyltransferase: ubiG.

[C5 isoprenoid biosynthesis, non-mevalonate pathway (module M00096, partly present)]
(1) D-Glyceraldehyde 3-phosphate + Pyruvate <=> 1-Deoxy-D-xylulose 5-phosphate. Pyruvate + D-Glyceraldehyde 3-phosphate <=> 1-Deoxy-D-xylulose 5-phosphate + CO2 (R05636, EC 2.2.1.7). Catalysed by 1-deoxy-D-xylulose-5-phosphate synthase: dxs (PROFFT_A_06010).
(2) 1-Deoxy-D-xylulose 5-phosphate <=> 2-C-Methyl-D-erythritol 4-phosphate. 2-C-Methyl-D-erythritol 4-phosphate + NADP+ <=> 1-Deoxy-D-xylulose 5-phosphate + NADPH + H+ (R05688, EC 1.1.1.267). Catalysed by 1-deoxy-D-xylulose-5-phosphate reductoisomerase: dxr (PROFFT_A_03730).
(3) 2-C-Methyl-D-erythritol 4-phosphate <=> 4-(Cytidine 5'-diphospho)-2-C-methyl-D-erythritol. 2-C-Methyl-D-erythritol 4-phosphate + CTP <=> 4-(Cytidine 5'-diphospho)-2-C-methyl-D-erythritol + Diphosphate (R05633, EC 2.7.7.60). Catalysed by 2-C-methyl-D-erythritol 4-phosphate cytidylyltransferase: ispD (PROFFT_A_03000).
(4) 4-(Cytidine 5'-diphospho)-2-C-methyl-D-erythritol <=> 2-Phospho-4-(cytidine 5'-diphospho)-2-C-methyl-D-erythritol. 4-(Cytidine 5'-diphospho)-2-C-methyl-D-erythritol + ATP <=> 2-Phospho-4-(cytidine 5'-diphospho)-2-C-methyl-D-erythritol + ADP (R05634, EC 2.7.1.148). Catalysed by 4-diphosphocytidyl-2-C-methyl-D-erythritol kinase: ispE (PROFFT_A_06470).
(5) 2-Phospho-4-(cytidine 5'-diphospho)-2-C-methyl-D-erythritol <=> 2-C-Methyl-D-erythritol 2,4-cyclodiphosphate. 2-Phospho-4-(cytidine 5'-diphospho)-2-C-methyl-D-erythritol <=> 2-C-Methyl-D-erythritol 2,4-cyclodiphosphate + CMP (R05637, EC 4.6.1.12). Catalysed by 2-C-methyl-D-erythritol 2,4-cyclodiphosphate synthase: ispF (PROFFT_A_02990).
(6) 2-C-Methyl-D-erythritol 2,4-cyclodiphosphate <=> 1-Hydroxy-2-methyl-2-butenyl 4-diphosphate. 2-C-Methyl-D-erythritol 2,4-cyclodiphosphate + 2 Reduced ferredoxin <=> 1-Hydroxy-2-methyl-2-butenyl 4-diphosphate + H2O + 2 Oxidized ferredoxin (R08689, EC 1.17.7.1). Catalysed by (E)-4-hydroxy-3-methylbut-2-enyl-diphosphate synthase: ispG (PROFFT_A_06280). Alternatively: 1-Hydroxy-2-methyl-2-butenyl 4-diphosphate + H2O + Oxidized flavodoxin <=> 2-C-Methyl-D-erythritol 2,4-cyclodiphosphate + Reduced flavodoxin (R10859, EC 1.17.7.3). Catalysed by (E)-4-hydroxy-3-methylbut-2-enyl-diphosphate synthase: ispG.
(7) 1-Hydroxy-2-methyl-2-butenyl 4-diphosphate <=> Isopentenyl diphosphate. 1-Hydroxy-2-methyl-2-butenyl 4-diphosphate + 2 Reduced ferredoxin + 2 H+ <=> Isopentenyl diphosphate + 2 Oxidized ferredoxin + H2O (R05884, EC 1.17.7.4). Catalysed by 4-hydroxy-3-methylbut-2-en-1-yl diphosphate reductase: ispH (PROFFT_A_06400).
(8) Isopentenyl diphosphate <=> Dimethylallyl diphosphate. Reaction R01123.

[Pimeloyl-ACP biosynthesis, BioC-BioH pathway, malonyl-ACP => pimeloyl-ACP (module M00572, partly present)]
(1) Malonyl-[acyl-carrier protein] <=> Malonyl-[acp] methyl ester. Reaction R09543.
(2) Malonyl-[acp] methyl ester <=> 3-Ketoglutaryl-[acp] methyl ester. Malonyl-[acp] methyl ester + Malonyl-[acyl-carrier protein] <=> 3-Ketoglutaryl-[acp] methyl ester + CO2 + Acyl-carrier protein (R10115, EC 2.3.1.41). Catalysed by 3-oxoacyl-[acyl-carrier-protein] synthase I: fabB.
(3) 3-Ketoglutaryl-[acp] methyl ester <=> 3-Hydroxyglutaryl-[acp] methyl ester. 3-Ketoglutaryl-[acp] methyl ester + NADPH + H+ <=> 3-Hydroxyglutaryl-[acp] methyl ester + NADP+ (R10116, EC 1.1.1.100). Catalysed by 3-oxoacyl-[acyl-carrier protein] reductase: fabG.
(4) 3-Hydroxyglutaryl-[acp] methyl ester <=> Enoylglutaryl-[acp] methyl ester. 3-Hydroxyglutaryl-[acp] methyl ester <=> Enoylglutaryl-[acp] methyl ester + H2O (R10117, EC 4.2.1.59). Catalysed by 3-hydroxyacyl-[acyl-carrier-protein] dehydratase: fabZ.
(5) Enoylglutaryl-[acp] methyl ester <=> Glutaryl-[acp] methyl ester. Enoylglutaryl-[acp] methyl ester + NADPH + H+ <=> Glutaryl-[acp] methyl ester + NADP+ (R10118, EC 1.3.1.10). Catalysed by enoyl-[acyl-carrier protein] reductase I: fabI.
(6) Glutaryl-[acp] methyl ester <=> 3-Ketopimeloyl-[acp] methyl ester. Glutaryl-[acp] methyl ester + Malonyl-[acyl-carrier protein] <=> 3-Ketopimeloyl-[acp] methyl ester + CO2 + Acyl-carrier protein (R10119, EC 2.3.1.41). Catalysed by 3-oxoacyl-[acyl-carrier-protein] synthase I: fabB.
(7) 3-Ketopimeloyl-[acp] methyl ester <=> 3-Hydroxypimeloyl-[acp] methyl ester. 3-Ketopimeloyl-[acp] methyl ester + NADPH + H+ <=> 3-Hydroxypimeloyl-[acp] methyl ester + NADP+ (R10120, EC 1.1.1.100). Catalysed by 3-oxoacyl-[acyl-carrier protein] reductase: fabG.
(8) 3-Hydroxypimeloyl-[acp] methyl ester <=> Enoylpimeloyl-[acp] methyl ester. 3-Hydroxypimeloyl-[acp] methyl ester <=> Enoylpimeloyl-[acp] methyl ester + H2O (R10121, EC 4.2.1.59). Catalysed by 3-hydroxyacyl-[acyl-carrier-protein] dehydratase: fabZ.
(9) Enoylpimeloyl-[acp] methyl ester <=> Pimeloyl-[acyl-carrier protein] methyl ester. Enoylpimeloyl-[acp] methyl ester + NADPH + H+ <=> Pimeloyl-[acyl-carrier protein] methyl ester + NADP+ (R10122, EC 1.3.1.10). Catalysed by enoyl-[acyl-carrier protein] reductase I: fabI.
(10) Pimeloyl-[acyl-carrier protein] methyl ester <=> Pimeloyl-[acyl-carrier protein]. Reaction R09725.

[Tetrahydrofolate biosynthesis, GTP => THF (module M00126, partly present)]
(1) GTP <=> Formamidopyrimidine nucleoside triphosphate. Reaction R00428 (folE), as in step 1 of module M00988.
(2) Formamidopyrimidine nucleoside triphosphate <=> 2,5-Diaminopyrimidine nucleoside triphosphate. Reaction R05046 (folE), as in step 2 of module M00988.
(3) 2,5-Diaminopyrimidine nucleoside triphosphate <=> 2,5-Diamino-6-(5'-triphosphoryl-3',4'-trihydroxy-2'-oxopentyl)-amino-4-oxopyrimidine. Reaction R05048 (folE), as in step 3 of module M00988.
(4) 2,5-Diamino-6-(5'-triphosphoryl-3',4'-trihydroxy-2'-oxopentyl)-amino-4-oxopyrimidine <=> 7,8-Dihydroneopterin 3'-triphosphate. Reaction R04639 (folE), as in step 4 of module M00988.
(5) 7,8-Dihydroneopterin 3'-triphosphate <=> Dihydroneopterin phosphate. Reaction R04638.
(6) Dihydroneopterin phosphate <=> 7,8-Dihydroneopterin. Reaction R04621.
(7) 7,8-Dihydroneopterin <=> 6-(Hydroxymethyl)-7,8-dihydropterin. Reaction R03504.
(8) 6-(Hydroxymethyl)-7,8-dihydropterin <=> 6-Hydroxymethyl-7,8-dihydropterin diphosphate. Reaction R03503.
(9) From the product of step 7: 6-(Hydroxymethyl)-7,8-dihydropterin <=> Dihydropteroate. Reaction R03066.
(10) From the product of step 8: 6-Hydroxymethyl-7,8-dihydropterin diphosphate <=> Dihydropteroate. Reaction R03067.
(11) Dihydropteroate <=> Dihydrofolate. ATP + Dihydropteroate + L-Glutamate <=> ADP + Orthophosphate + Dihydrofolate (R02237, EC 6.3.2.12, 6.3.2.17). Catalysed by dihydrofolate synthase / folylpolyglutamate synthase: folC (PROFFT_A_06130).
(12) Dihydrofolate <=> Tetrahydrofolate. Tetrahydrofolate + NAD+ <=> Dihydrofolate + NADH + H+ (R00936, EC 1.5.1.3). Catalysed by dihydrofolate reductase: folA (PROFFT_A_01290). Alternatively: Tetrahydrofolate + NADP+ <=> Dihydrofolate + NADPH + H+ (R00939, EC 1.5.1.3). Catalysed by dihydrofolate reductase: folA.

[Heme biosynthesis, plants and bacteria, glutamate => heme (module M00121, partly present)]
(1) L-Glutamate <=> L-Glutamyl-tRNA(Glu). tRNA(Glu) + L-Glutamate + ATP <=> L-Glutamyl-tRNA(Glu) + Diphosphate + AMP (R05578, EC 6.1.1.17). Catalysed by glutamyl-tRNA synthetase: gltX (PROFFT_A_03020).
(2) L-Glutamyl-tRNA(Glu) <=> (S)-4-Amino-5-oxopentanoate. Reaction R04109.
(3) (S)-4-Amino-5-oxopentanoate <=> 5-Aminolevulinate. Reaction R02272.
(4) 5-Aminolevulinate <=> Porphobilinogen. Reaction R00036.
(5) Porphobilinogen <=> Hydroxymethylbilane. 4 Porphobilinogen + H2O <=> Hydroxymethylbilane + 4 Ammonia (R00084, EC 2.5.1.61). Catalysed by hydroxymethylbilane synthase: hemC (PROFFT_A_06940).
(6) Hydroxymethylbilane <=> Uroporphyrinogen III. Hydroxymethylbilane <=> Uroporphyrinogen III + H2O (R03165, EC 4.2.1.75). Catalysed by uroporphyrinogen-III synthase: hemD (PROFFT_A_06950).
(7) Uroporphyrinogen III <=> Coproporphyrinogen III. Uroporphyrinogen III <=> Coproporphyrinogen III + 4 CO2 (R03197, EC 4.1.1.37). Catalysed by uroporphyrinogen decarboxylase: hemE (PROFFT_A_01550).
(8) Coproporphyrinogen III <=> Protoporphyrinogen IX. Coproporphyrinogen III + Oxygen <=> Protoporphyrinogen IX + 2 CO2 + 2 H2O (R03220, EC 1.3.3.3). Catalysed by coproporphyrinogen III oxidase: hemF (PROFFT_A_07010).
(9) Protoporphyrinogen IX <=> Protoporphyrin. Protoporphyrinogen IX + 3 Quinone <=> Protoporphyrin + 3 Hydroquinone (R09489, EC 1.3.5.3). Catalysed by menaquinone-dependent protoporphyrinogen oxidase: hemG (PROFFT_A_06710).
(10) Protoporphyrin <=> Heme. Protoporphyrin + Fe2+ <=> Heme + 2 H+ (R00310, EC 4.98.1.1). Catalysed by protoporphyrin/coproporphyrin ferrochelatase: hemH (PROFFT_A_02850).

[Siroheme biosynthesis, glutamyl-tRNA => siroheme (module M00846, partly present)]
(1) L-Glutamyl-tRNA(Glu) <=> (S)-4-Amino-5-oxopentanoate. Reaction R04109.
(2) (S)-4-Amino-5-oxopentanoate <=> 5-Aminolevulinate. Reaction R02272.
(3) 5-Aminolevulinate <=> Porphobilinogen. Reaction R00036.
(4) Porphobilinogen <=> Hydroxymethylbilane. Reaction R00084 (hemC), as in step 5 of module M00121.
(5) Hydroxymethylbilane <=> Uroporphyrinogen III. Reaction R03165 (hemD), as in step 6 of module M00121.
(6) Uroporphyrinogen III <=> Precorrin 2. 2 S-Adenosyl-L-methionine + Uroporphyrinogen III <=> 2 S-Adenosyl-L-homocysteine + Precorrin 2 (R03194, EC 2.1.1.107). Catalysed by uroporphyrin-III C-methyltransferase / precorrin-2 dehydrogenase / sirohydrochlorin ferrochelatase: cysG (PROFFT_A_06760); uroporphyrin-III C-methyltransferase: hemX (PROFFT_A_06960).
(7) Precorrin 2 <=> Sirohydrochlorin. Precorrin 2 + NAD+ <=> Sirohydrochlorin + NADH + H+ (R03947, EC 1.3.1.76). Catalysed by uroporphyrin-III C-methyltransferase / precorrin-2 dehydrogenase / sirohydrochlorin ferrochelatase: cysG.
(8) Sirohydrochlorin <=> Siroheme. Siroheme + 2 H+ <=> Fe2+ + Sirohydrochlorin (R02864, EC 4.99.1.4). Catalysed by uroporphyrin-III C-methyltransferase / precorrin-2 dehydrogenase / sirohydrochlorin ferrochelatase: cysG.

[ADP-LDmanHep biosynthesis, sedoheptulose-7P => ADP-LDmanHep (module M00064, partly present)]
(1) Sedoheptulose 7-phosphate <=> D-glycero-beta-D-manno-Heptose 7-phosphate (R05645, EC 5.3.1.28). Catalysed by D-sedoheptulose 7-phosphate isomerase: gmhA (PROFFT_A_01120).
(2) D-glycero-beta-D-manno-Heptose 7-phosphate <=> D-glycero-beta-D-manno-Heptose 1,7-bisphosphate. ATP + D-glycero-beta-D-manno-Heptose 7-phosphate <=> ADP + D-glycero-beta-D-manno-Heptose 1,7-bisphosphate (R05646, EC 2.7.1.167). Catalysed by D-beta-D-heptose 7-phosphate kinase / D-beta-D-heptose 1-phosphate adenosyltransferase: hldE (PROFFT_A_01130).
(3) D-glycero-beta-D-manno-Heptose 1,7-bisphosphate <=> D-glycero-beta-D-manno-Heptose 1-phosphate. Reaction R05647.
(4) D-glycero-beta-D-manno-Heptose 1-phosphate <=> ADP-D-glycero-beta-D-manno-heptose. ATP + D-glycero-beta-D-manno-Heptose 1-phosphate <=> Diphosphate + ADP-D-glycero-beta-D-manno-heptose (R05644, EC 2.7.7.70). Catalysed by D-beta-D-heptose 7-phosphate kinase / D-beta-D-heptose 1-phosphate adenosyltransferase: hldE.
(5) ADP-D-glycero-beta-D-manno-heptose <=> ADP-L-glycero-beta-D-manno-heptose (R05176, EC 5.1.3.20). Catalysed by ADP-L-glycero-D-manno-heptose 6-epimerase: hldD (PROFFT_A_02770).

[Phenylalanine biosynthesis, chorismate => phenylpyruvate => phenylalanine (module M00024, partly present)]
(1) Chorismate <=> Prephenate (R01715, EC 5.4.99.5). Catalysed by chorismate mutase / prephenate dehydratase: pheA (PROFFT_A_00340); chorismate mutase / prephenate dehydrogenase: tyrA (PROFFT_A_00350).
(2) Prephenate <=> Phenylpyruvate. Prephenate <=> Phenylpyruvate + H2O + CO2 (R01373, EC 4.2.1.51). Catalysed by chorismate mutase / prephenate dehydratase: pheA.
(3) Phenylpyruvate <=> L-Phenylalanine. L-Phenylalanine + 2-Oxoglutarate <=> Phenylpyruvate + L-Glutamate (R00694, EC 2.6.1.1). Catalysed by aspartate aminotransferase: aspC (PROFFT_A_01050).

[Tyrosine biosynthesis, chorismate => HPP => tyrosine (module M00025, partly present)]
(1) Chorismate <=> Prephenate. Reaction R01715 (pheA, tyrA), as in step 1 of module M00024.
(2) Prephenate <=> 3-(4-Hydroxyphenyl)pyruvate. Prephenate + NAD+ <=> 3-(4-Hydroxyphenyl)pyruvate + CO2 + NADH + H+ (R01728, EC 1.3.1.12). Catalysed by chorismate mutase / prephenate dehydrogenase: tyrA.
(3) 3-(4-Hydroxyphenyl)pyruvate <=> L-Tyrosine. L-Tyrosine + 2-Oxoglutarate <=> 3-(4-Hydroxyphenyl)pyruvate + L-Glutamate (R00734, EC 2.6.1.1). Catalysed by aspartate aminotransferase: aspC.

[CMP-KDO biosynthesis, ribulose-5P => CMP-KDO (module M00063, partly present)]
(1) D-Ribulose 5-phosphate <=> D-Arabinose 5-phosphate. D-Arabinose 5-phosphate <=> D-Ribulose 5-phosphate (R01530, EC 5.3.1.13). Catalysed by arabinose-5-phosphate isomerase: kdsD (PROFFT_A_01110).
(2) D-Arabinose 5-phosphate <=> 3-Deoxy-D-manno-octulosonate 8-phosphate. 3-Deoxy-D-manno-octulosonate 8-phosphate + Orthophosphate <=> Phosphoenolpyruvate + D-Arabinose 5-phosphate + H2O (R03254, EC 2.5.1.55). Catalysed by 2-dehydro-3-deoxyphosphooctonate aldolase (KDO 8-P synthase): kdsA (PROFFT_A_00860).
(3) 3-Deoxy-D-manno-octulosonate 8-phosphate <=> 3-Deoxy-D-manno-octulosonate. Reaction R03350.
(4) 3-Deoxy-D-manno-octulosonate <=> CMP-3-deoxy-D-manno-octulosonate. CTP + 3-Deoxy-D-manno-octulosonate <=> Diphosphate + CMP-3-deoxy-D-manno-octulosonate (R03351, EC 2.7.7.38). Catalysed by 3-deoxy-manno-octulosonate cytidylyltransferase (CMP-KDO synthetase): kdsB (PROFFT_A_01330).

[C1-unit interconversion, prokaryotes (module M00140, partly present)]
(1) Tetrahydrofolate <=> 5,10-Methylenetetrahydrofolate. 5,10-Methylenetetrahydrofolate + Glycine + H2O <=> Tetrahydrofolate + L-Serine (R00945, EC 2.1.2.1). Catalysed by glycine hydroxymethyltransferase: glyA (PROFFT_A_00170).
(2) 5,10-Methylenetetrahydrofolate <=> 5,10-Methenyltetrahydrofolate. 5,10-Methylenetetrahydrofolate + NADP+ <=> 5,10-Methenyltetrahydrofolate + NADPH (R01220, EC 1.5.1.5). Catalysed by methylenetetrahydrofolate dehydrogenase (NADP+) / methenyltetrahydrofolate cyclohydrolase: folD (PROFFT_A_02510).
(3) 5,10-Methenyltetrahydrofolate <=> 10-Formyltetrahydrofolate. 5,10-Methenyltetrahydrofolate + H2O <=> 10-Formyltetrahydrofolate + H+ (R01655, EC 3.5.4.9). Catalysed by methylenetetrahydrofolate dehydrogenase (NADP+) / methenyltetrahydrofolate cyclohydrolase: folD.
(4) 10-Formyltetrahydrofolate <=> Tetrahydrofolate. Reaction R00943.

[Coenzyme A biosynthesis, pantothenate => CoA (module M00120, partly present)]
(1) Pantothenate <=> D-4'-Phosphopantothenate. ATP + Pantothenate <=> ADP + D-4'-Phosphopantothenate (R03018, EC 2.7.1.33). Catalysed by type I pantothenate kinase: coaA (PROFFT_A_00710).
(2) D-4'-Phosphopantothenate <=> (R)-4'-Phosphopantothenoyl-L-cysteine. Reaction R04230 or R04231.
(3) (R)-4'-Phosphopantothenoyl-L-cysteine <=> Pantetheine 4'-phosphate. Reaction R03269.
(4) Pantetheine 4'-phosphate <=> Dephospho-CoA. ATP + Pantetheine 4'-phosphate <=> Diphosphate + Dephospho-CoA (R03035, EC 2.7.7.3). Catalysed by pantetheine-phosphate adenylyltransferase: coaD (PROFFT_A_01210).
(5) Dephospho-CoA <=> CoA. ATP + Dephospho-CoA <=> ADP + CoA (R00130, EC 2.7.1.24). Catalysed by dephospho-CoA kinase: coaE (PROFFT_A_01830).

[C10-C20 isoprenoid biosynthesis, bacteria (module M00364, partly present)]
(1) Dimethylallyl diphosphate + Isopentenyl diphosphate <=> Geranyl diphosphate. Dimethylallyl diphosphate + Isopentenyl diphosphate <=> Diphosphate + Geranyl diphosphate (R01658, EC 2.5.1.1). Catalysed by farnesyl diphosphate synthase: ispA (PROFFT_A_06000).
(2) Geranyl diphosphate + Isopentenyl diphosphate <=> trans,trans-Farnesyl diphosphate. Geranyl diphosphate + Isopentenyl diphosphate <=> Diphosphate + trans,trans-Farnesyl diphosphate (R02003, EC 2.5.1.10). Catalysed by farnesyl diphosphate synthase: ispA.
(3) trans,trans-Farnesyl diphosphate + Isopentenyl diphosphate <=> Geranylgeranyl diphosphate. Reaction R02061.

[Further reactions]
D-Erythrose 4-phosphate + Glycerone phosphate <=> Sedoheptulose 1,7-bisphosphate. Sedoheptulose 1,7-bisphosphate <=> Glycerone phosphate + D-Erythrose 4-phosphate (R01829, EC 4.1.2.13). Catalysed by fructose-bisphosphate aldolase, class II: fbaA.
L-Methionine <=> S-Adenosyl-L-methionine. Orthophosphate + Diphosphate + S-Adenosyl-L-methionine <=> ATP + L-Methionine + H2O (R00177, EC 2.5.1.6). Catalysed by S-adenosylmethionine synthetase: metK (PROFFT_A_00850).
1-(5'-Phosphoribosyl)-5-amino-4-(N-succinocarboxamide)-imidazole <=> 1-(5'-Phosphoribosyl)-5-amino-4-imidazolecarboxamide. 1-(5'-Phosphoribosyl)-5-amino-4-(N-succinocarboxamide)-imidazole <=> Fumarate + 1-(5'-Phosphoribosyl)-5-amino-4-imidazolecarboxamide (R04559, EC 4.3.2.2). Catalysed by adenylosuccinate lyase: purB.
trans-Anhydromevalonate 5-phosphate <=> Isopentenyl phosphate. trans-Anhydromevalonate 5-phosphate <=> Isopentenyl phosphate + CO2 (R12895, EC 4.1.1.126). Catalysed by flavin prenyltransferase: ubiX.
Glycine <=> Ammonia. Glycine + Tetrahydrofolate + NAD+ <=> 5,10-Methylenetetrahydrofolate + Ammonia + CO2 + NADH + H+ (R01221, EC 1.4.1.27). Catalysed by dihydrolipoyl dehydrogenase: lpdA (PROFFT_A_01540).
Guanosine <=> alpha-D-Ribose 1-phosphate. Guanosine + Orthophosphate <=> Guanine + alpha-D-Ribose 1-phosphate (R02147, EC 2.4.2.1). Catalysed by purine-nucleoside phosphorylase: deoD (PROFFT_A_04380).
Riboflavin <=> FMN. ATP + Riboflavin <=> ADP + FMN (R00549, EC 2.7.1.26). Catalysed by riboflavin kinase / FMN adenylyltransferase: ribF (PROFFT_A_06430).
FMN <=> FAD. ATP + FMN <=> Diphosphate + FAD (R00161, EC 2.7.7.2). Catalysed by riboflavin kinase / FMN adenylyltransferase: ribF.
Adenylyl-[sulfur-carrier protein] <=> Thiocarboxy-[sulfur-carrier protein]. [Enzyme]-S-sulfanylcysteine + Adenylyl-[sulfur-carrier protein] + Reduced acceptor <=> AMP + Thiocarboxy-[sulfur-carrier protein] + [Enzyme]-cysteine + Acceptor (R07461, EC 2.8.1.4). Catalysed by tRNA uracil 4-sulfurtransferase: thiI (PROFFT_A_05980).
Demethylmenaquinol <=> Menaquinol. Demethylmenaquinol + S-Adenosyl-L-methionine <=> Menaquinol + S-Adenosyl-L-homocysteine (R09736, EC 2.1.1.163). Catalysed by demethylmenaquinone methyltransferase / 2-methoxy-6-polyprenyl-1,4-benzoquinol methylase: ubiE.
Coproporphyrin III <=> Fe-coproporphyrin III. Fe-coproporphyrin III + 2 H+ <=> Coproporphyrin III + Fe2+ (R11329, EC 4.99.1.9). Catalysed by protoporphyrin/coproporphyrin ferrochelatase: hemH.
Nicotinate D-ribonucleotide <=> Deamino-NAD+. ATP + Nicotinate D-ribonucleotide <=> Diphosphate + Deamino-NAD+ (R03005, EC 2.7.7.18). Catalysed by nicotinate-nucleotide adenylyltransferase: nadD (PROFFT_A_04350).
Deamino-NAD+ <=> NAD+. ATP + Deamino-NAD+ + L-Glutamine + H2O <=> AMP + Diphosphate + NAD+ + L-Glutamate (R00257, EC 6.3.5.1). Catalysed by NAD+ synthase (glutamine-hydrolysing): nadE (PROFFT_A_06520).
Enzyme N6-(dihydrolipoyl)lysine <=> Enzyme N6-(lipoyl)lysine. Enzyme N6-(dihydrolipoyl)lysine + NAD+ <=> Enzyme N6-(lipoyl)lysine + NADH + H+ (R07618, EC 1.8.1.4). Catalysed by dihydrolipoyl dehydrogenase: lpdA.
Oxaloacetate <=> L-Aspartate. L-Aspartate + 2-Oxoglutarate <=> Oxaloacetate + L-Glutamate (R00355, EC 2.6.1.1). Catalysed by aspartate aminotransferase: aspC.
Anthraniloyl-CoA <=> 2-Methylquinolin-4-ol. Anthraniloyl-CoA + 2 Malonyl-CoA <=> 2-Methylquinolin-4-ol + 3 CO2 + 3 CoA (R12049, EC 2.3.1.-). Catalysed by acyl carrier protein: acpP (PROFFT_A_05210).
Inosine <=> Hypoxanthine. Inosine + Orthophosphate <=> Hypoxanthine + alpha-D-Ribose 1-phosphate (R01863, EC 2.4.2.1). Catalysed by purine-nucleoside phosphorylase: deoD.
Thiamin monophosphate <=> Thiamine. Thiamin monophosphate + H2O <=> Thiamine + Orthophosphate (R02135, EC 3.1.3.100). Catalysed by ribosome biogenesis GTPase / thiamine phosphate phosphatase: rsgA (PROFFT_A_07030).
7,8-Dihydroneopterin 3'-triphosphate <=> 6-Pyruvoyltetrahydropterin. 7,8-Dihydroneopterin 3'-triphosphate <=> 6-Pyruvoyltetrahydropterin + Triphosphate (R04286, EC 4.2.3.12). Catalysed by 6-pyruvoyltetrahydropterin/6-carboxytetrahydropterin synthase: queD.
Chorismate <=> Anthranilate. Chorismate + Ammonia <=> Anthranilate + Pyruvate + H2O (R00985, EC 4.1.3.27). Catalysed by anthranilate synthase component I: trpE (PROFFT_A_02370); anthranilate synthase component II: trpG (PROFFT_A_02380).
Chorismate <=> Anthranilate. Chorismate + L-Glutamine <=> Anthranilate + Pyruvate + L-Glutamate (R00986, EC 4.1.3.27). Catalysed by anthranilate synthase component I: trpE; anthranilate synthase component II: trpG.
1D-myo-Inositol 3-phosphate <=> myo-Inositol. 1D-myo-Inositol 3-phosphate + H2O <=> myo-Inositol + Orthophosphate (R01187, EC 3.1.3.25). Catalysed by myo-inositol-1(or 4)-monophosphatase: suhB (PROFFT_A_04760).
Dihydrolipoylprotein <=> Lipoylprotein. Dihydrolipoylprotein + NAD+ <=> Lipoylprotein + NADH + H+ (R03815, EC 1.8.1.4). Catalysed by dihydrolipoyl dehydrogenase: lpdA.
sn-Glycerol 3-phosphate <=> 1-Acyl-sn-glycerol 3-phosphate. sn-Glycerol 3-phosphate + Acyl-CoA <=> 1-Acyl-sn-glycerol 3-phosphate + CoA (R00851, EC 2.3.1.15). Catalysed by glycerol-3-phosphate O-acyltransferase: plsB (PROFFT_A_03970).
1-Acyl-sn-glycerol 3-phosphate <=> Phosphatidate. Phosphatidate + CoA <=> 1-Acyl-sn-glycerol 3-phosphate + Acyl-CoA (R02241, EC 2.3.1.51). Catalysed by 1-acyl-sn-glycerol-3-phosphate acyltransferase: plsC (PROFFT_A_01630).
(S)-1-Pyrroline-5-carboxylate <=> L-Proline. L-Proline + NAD+ <=> (S)-1-Pyrroline-5-carboxylate + NADH + H+ (R01248, EC 1.5.1.2). Catalysed by pyrroline-5-carboxylate reductase: proC.
Sedoheptulose 7-phosphate <=> D-glycero-alpha-D-manno-Heptose 7-phosphate (R09769, EC 5.3.1.28). Catalysed by D-sedoheptulose 7-phosphate isomerase: gmhA.
L-Arogenate <=> L-Phenylalanine. L-Arogenate <=> L-Phenylalanine + H2O + CO2 (R00691, EC 4.2.1.51). Catalysed by chorismate mutase / prephenate dehydratase: pheA.
